Path2Models BMID000000141139: Carbon fixation in photosynthetic organisms
Organism: Stenotrophomonas maltophilia (strain R551-3)
19 reactions and 25 genes.
The model assigns no subsystems; reactions are grouped by the KEGG pathway of their KEGG reaction, so a group may be only a fragment of its pathway. Arrows are two-way because the pipeline did not curate directions.

1. D-fructose-1,6-bisphosphate D-glyceraldehyde-3-phosphate-lyase (glycerone-phosphate-forming) (MNXR2184_i), EC 4.1.2.13
   D-fructofuranose 1,6-bisphosphate(4-) ⇌ D-glyceraldehyde 3-phosphate + glycerone phosphate  (intracellular)
   Genes: Smal_3213 or MetaCyc_GH1H_3286_MONOMER

2. D-glyceraldehyde-3-phosphate:NAD+ oxidoreductase (phosphorylating) (MNXR2549_i), EC 1.2.1.12, 1.2.1.13, 1.2.1.59
   H(+) + NADH(2-) + 3-phosphonato-D-glyceroyl phosphate(4-) ⇌ D-glyceraldehyde 3-phosphate + NAD(+) + phosphate  (intracellular)
   Genes: Smal_3219

3. D-glyceraldehyde-3-phosphate aldose-ketose-isomerase (MNXR5115_i), EC 5.3.1.1
   glycerone phosphate ⇌ D-glyceraldehyde 3-phosphate  (intracellular)
   Genes: Smal_2833 or MetaCyc_GH1H_2903_MONOMER

4. Sedoheptulose-7-phosphate:D-glyceraldehyde-3-phosphate glycolaldehyde transferase (MNXR56324_i), EC 2.2.1.1
   sedoheptulose 7-phosphate(2-) + D-glyceraldehyde 3-phosphate ⇌ D-xylulose 5-phosphate(2-) + D-ribose 5-phosphate  (intracellular)
   Genes: Smal_3228 or MetaCyc_GH1H_3301_MONOMER

5. D-ribose-5-phosphate aldose-ketose-isomerase (MNXR55894_i), EC 5.3.1.20, 5.3.1.6
   D-ribulose 5-phosphate(2-) ⇌ D-ribose 5-phosphate  (intracellular)
   Genes: Smal_3283 or MetaCyc_GH1H_3358_MONOMER

6. D-Ribulose-5-phosphate 3-epimerase (MNXR4653_i), EC 5.1.3.1
   D-xylulose 5-phosphate(2-) ⇌ D-ribulose 5-phosphate(2-)  (intracellular)
   Genes: Smal_3725 or MetaCyc_GH1H_3803_MONOMER

7. D-Fructose 6-phosphate:D-glyceraldehyde-3-phosphate glycolaldehyde transferase (MNXR35646_i), EC 2.2.1.1
   D-xylulose 5-phosphate(2-) + D-erythrose 4-phosphate(2-) ⇌ D-glyceraldehyde 3-phosphate + beta-D-fructofuranose 6-phosphate(2-)  (intracellular)
   Genes: Smal_3228 or MetaCyc_GH1H_3301_MONOMER

8. D-glyceraldehyde-3-phosphate:NADP+ oxidoreductase (phosphorylating) (MNXR2550_i), EC 1.2.1.13, 1.2.1.59
   H(+) + 3-phosphonato-D-glyceroyl phosphate(4-) + NADPH ⇌ NADP(+) + D-glyceraldehyde 3-phosphate + phosphate  (intracellular)
   Genes: Smal_3219 or MetaCyc_GH1H_3292_MONOMER

9. (S)-Malate:NADP+ oxidoreductase(oxaloacetate-decarboxylating) (MNXR3471_i), EC 1.1.1.38, 1.1.1.39, 1.1.1.40, 4.1.1.3
   CO(2) + pyruvate + NADPH ⇌ NADP(+) + (S)-malate  (intracellular)
   Genes: Smal_3352 or MetaCyc_GH1H_3427_MONOMER

10. (S)-malate:NAD+ oxidoreductase (MNXR3464_i), EC 1.1.1.299, 1.1.1.37, 1.1.1.38
   H(+) + NADH(2-) + oxaloacetate ⇌ NAD(+) + (S)-malate  (intracellular)
   Genes: Smal_0790 or MetaCyc_GH1H_808_MONOMER or MetaCyc_GH1H_1722_MONOMER

11. (S)-malate:NAD+ oxidoreductase (decarboxylating) (MNXR3470_i), EC 1.1.1.38, 1.1.1.39, 1.1.1.40, 4.1.1.3
   NAD(+) + (S)-malate ⇌ NADH(2-) + CO(2) + pyruvate  (intracellular)
   Genes: Smal_3352 or MetaCyc_GH1H_3427_MONOMER

12. phosphate:oxaloacetate carboxy-lyase (adding phosphate;phosphoenolpyruvate-forming) (MNXR4381_i), EC 4.1.1.31
   H(+) + oxaloacetate + phosphate ⇌ CO(2) + H2O + phosphoenolpyruvate  (intracellular)
   Genes: Smal_0628

13. ATP:oxaloacetate carboxy-lyase (transphosphorylating;phosphoenolpyruvate-forming) (MNXR4383_i), EC 4.1.1.49
   CO(2) + ADP + phosphoenolpyruvate ⇌ ATP + oxaloacetate  (intracellular)
   Genes: Smal_0628

14. (S)-malate:NADP+ oxidoreductase (MNXR3468_i), EC 1.1.1.299, 1.1.1.82
   H(+) + oxaloacetate + NADPH ⇌ NADP(+) + (S)-malate  (intracellular)
   Genes: Smal_0790

15. L-Aspartate:2-oxoglutarate aminotransferase (MNXR32641_i), EC 2.6.1.1
   oxaloacetate + L-glutamate ⇌ 2-oxoglutarate + L-aspartate(1-)  (intracellular)
   Genes: Smal_3366 or MetaCyc_GH1H_21_MONOMER

16. L-Alanine:2-oxoglutarate aminotransferase (MNXR32635_i), EC 2.6.1.2
   pyruvate + L-glutamate ⇌ 2-oxoglutarate + L-alanine zwitterion  (intracellular)
   Genes: Smal_3366

17. D-Fructose-1,6-bisphosphate 1-phosphohydrolase (MNXR39683_i), EC 3.1.3.11
   H2O + D-fructofuranose 1,6-bisphosphate(4-) ⇌ beta-D-fructofuranose 6-phosphate(2-) + phosphate  (intracellular)
   Genes: Smal_0020 or Smal_3303 or MetaCyc_GH1H_20_MONOMER

18. Sedoheptulose 1,7-bisphosphate D-glyceraldehyde-3-phosphate-lyase (MNXR2186_i), EC 4.1.2.-, 4.1.2.13
   D-erythrose 4-phosphate(2-) + glycerone phosphate ⇌ sedoheptulose 1,7-bisphosphate(4-)  (intracellular)
   Genes: Smal_3213

19. ATP:3-phospho-D-glycerate 1-phosphotransferase (MNXR4189_i), EC 2.7.2.3
   3-phosphonato-D-glyceroyl phosphate(4-) + ADP ⇌ 3-phospho-D-glycerate + ATP  (intracellular)
   Genes: Smal_3216 or MetaCyc_GH1H_3289_MONOMER